Lactobacillus plantarum strain ZS2058 (Tjmoutinho/Lactobacillus): Reactions with no subsystem (part 1 of 2)
Organism: Lactiplantibacillus plantarum
294 reactions and 246 genes.

reaction | equation | compartment | EC | gene rule | PMID
rxn00390_c: N-Acyl-L-aspartate amidohydrolase | H2O + N-Acyl-L-aspartate <=> L-Aspartate + Carboxylic acid | cytosol | 3.5.1.15 | 1590_._153_._peg_._1474 | -
rxn12637_c: aminopeptidase | H2O + gly-asp-L <=> Glycine + L-Aspartate | cytosol | 3.4.13.18 | 1590_._153_._peg_._2593 or 1590_._153_._peg_._601 | -
rxn12846_c: Gly-Phe aminopeptidase | H2O + Gly-Phe <=> Glycine + L-Phenylalanine | cytosol | 3.4.11.2 | 1590_._153_._peg_._2593 or 1590_._153_._peg_._601 | -
rxn12641_c: aminopeptidase | H2O + L-alanylglycine <=> Glycine + L-Alanine | cytosol | 3.4.13.18 | 1590_._153_._peg_._2593 or 1590_._153_._peg_._601 | -
rxn12847_c: Gly-Try aminopeptidase | H2O + Gly-Tyr <=> Glycine + L-Tyrosine | cytosol | 3.4.11.2 | 1590_._153_._peg_._2593 or 1590_._153_._peg_._601 | -
rxn12646_c: aminopeptidase | H2O + Gly-Gln <=> Glycine + L-Glutamine | cytosol | 3.4.13.18 | 1590_._153_._peg_._2593 or 1590_._153_._peg_._601 | -
rxn12844_c: Gly-Cys aminopeptidase | H2O + Gly-Cys <=> Glycine + L-Cysteine | cytosol | 3.4.11.2 | 1590_._153_._peg_._2593 or 1590_._153_._peg_._601 | -
rxn12634_c: methionyl aminopeptidase | H2O + gly-glu-L <=> L-Glutamate + Glycine | cytosol | - | 1590_._153_._peg_._2593 or 1590_._153_._peg_._601 | -
rxn01210_c: 10-Formyltetrahydrofolate:L-glutamate ligase (ADP-forming) | ATP + L-Glutamate + 10-Formyltetrahydrofolate => ADP + Phosphate + H+ + 10-Formyl-THF-L-glutamate | cytosol | 6.3.2.12, 6.3.2.17 | (1590_._153_._peg_._1239 or 1590_._153_._peg_._2061) and (1590_._153_._peg_._1239 or 1590_._153_._peg_._2061) | -
rxn12640_c: methionyl aminopeptidase | H2O + ala-L-glu-L <=> L-Glutamate + L-Alanine | cytosol | - | 1590_._153_._peg_._2593 or 1590_._153_._peg_._601 | -
rxn02339_c: 4-Hydroxy-L-glutamate:2-oxoglutarate aminotransferase | 2-Oxoglutarate + 4-Hydroxy-L-glutamate <=> L-Glutamate + 4-Hydroxy-2-oxoglutarate | cytosol | 2.6.1.23 | 1590_._153_._peg_._1529 or 1590_._153_._peg_._1530 or 1590_._153_._peg_._3 or 1590_._153_._peg_._332 or 1590_._153_._peg_._427 or 1590_._153_._peg_._429 or 1590_._153_._peg_._728 | -
rxn00181_c: ATP:L-glutamate 1-phosphotransferase | ATP + L-Glutamate + H+ <=> ADP + L-Glutamyl 1-phosphate | cytosol | 2.7.2.13 | 1590_._153_._peg_._3002 | -
bio1: GramPositiveBiomass auto biomass | 41.2914 ATP + 0.00793966 NAD + 0.00793966 NADP + 0.00793966 CoA + 0.00793966 FAD + 0.00793966 Pyridoxal phosphate + 0.00793966 S-Adenosyl-L-methionine + 0.261005 L-Glutamate + 0.00793966 Heme + 0.00793966 Mn2+ + 0.409331 Glycine + 0.00793966 Zn2+ + 0.267561 L-Alanine + 0.0424026 GTP + 0.323695 L-Lysine + 0.148326 L-Aspartate + 0.00793966 GSH + 0.00793966 Sulfate + 0.193398 L-Arginine + 0.0261242 CTP + 0.261005 L-Glutamine + 0.216753 L-Serine + 0.00793966 TPP + 0.00793966 Cu2+ + 0.113498 L-Methionine + 0.0282247 UTP + 0.00793966 Ca2+ + 0.0544956 L-Tryptophan + 0.176189 L-Phenylalanine + 41.257 H+ + 0.11104 L-Tyrosine + 0.056954 L-Cysteine + 0.00793966 Tetrahydrofolate + 0.00793966 Cl- + 0.34746 L-Leucine + 0.0148726 dATP + 0.00793966 Putrescine + 0.0819482 L-Histidine + 0.161028 L-Proline + 0.148326 L-Asparagine + 0.00793966 Co2+ + 0.307716 L-Valine + 0.186842 L-Threonine + 0.00793966 Calomide + 0.00793966 10-Formyltetrahydrofolate + 0.00793966 K+ + 0.00793966 Riboflavin + 0.0120023 dGTP + 0.00793966 Mg + 0.00793966 Spermidine + 0.270429 L-Isoleucine + 0.00793966 5-Methyltetrahydrofolate + 0.0120023 dCTP + 0.0148726 TTP + 0.00793966 Siroheme + 0.00180606 Bactoprenyl diphosphate + 0.00793966 Fe2+ + 0.00793966 fe3 + 0.00180606 tcam + 0.00793966 ACP + 0.00793966 2-Demethylmenaquinone 8 + 0.00793966 Menaquinone 8 + 0.00858713 phosphatidylethanolamine dioctadecanoyl + 0.00858713 Phosphatidylglycerol dioctadecanoyl + 0.00793966 Ubiquinone-8 + 0.00180606 Peptidoglycan polymer (n subunits) + 0.00180606 glycerol teichoic acid (n=45), linked, unsubstituted + 0.00180606 glycerol teichoic acid (n=45), linked, D-ala substituted + 0.00180606 glycerol teichoic acid (n=45), linked, glucose substituted + 0.00858713 Diisoheptadecanoylphosphatidylethanolamine + 0.00858713 Dianteisoheptadecanoylphosphatidylethanolamine + 0.00858713 Diisoheptadecanoylphosphatidylglycerol + 0.00858713 Dianteisoheptadecanoylphosphatidylglycerol + 0.00180606 Stearoyllipoteichoic acid (n=24), linked, unsubstituted + 0.00180606 Isoheptadecanoyllipoteichoic acid (n=24), linked, unsubstituted + 0.00180606 Anteisoheptadecanoyllipoteichoic acid (n=24), linked, unsubstituted + 0.00180606 Stearoyllipoteichoic acid (n=24), linked, glucose substituted + 0.00180606 Isoheptadecanoyllipoteichoic acid (n=24), linked, glucose substituted + 0.00180606 Anteisoheptadecanoyllipoteichoic acid (n=24), linked, glucose substituted + 0.00180606 Stearoyllipoteichoic acid (n=24), linked, N-acetyl-D-glucosamine + 0.00180606 Isoheptadecanoyllipoteichoic acid (n=24), linked, N-acetyl-D-glucosamine + 0.00180606 Anteisoheptadecanoyllipoteichoic acid (n=24), linked, N-acetyl-D-glucosamine + 0.00180606 Stearoyllipoteichoic acid (n=24), linked, D-alanine substituted + 0.00180606 Isoheptadecanoyllipoteichoic acid (n=24), linked, D-alanine substituted + 0.00180606 Anteisoheptadecanoyllipoteichoic acid (n=24), linked, D-alanine substituted + 0.00858713 Stearoylcardiolipin (B. subtilis) + 0.00858713 Isoheptadecanoylcardiolipin (B. subtilis) + 0.00858713 Anteisoheptadecanoylcardiolipin (B. subtilis) + Protein biosynthesis + DNA replication + RNA transcription => 45.354 H2O + 41.257 ADP + 41.2491 Phosphate + 0.184896 PPi + 0.00793966 Dimethylbenzimidazole + 0.00793966 Cobinamide + Biomass + 0.00793966 apo-ACP + 0.00722423 Peptidoglycan polymer (n-1 subunits) | cytosol | - | - | -
rxn10195_c: Teichoic acid (glucose substituted) export | Prenol-45n teichoic acid-glucose substituted + Peptidoglycan polymer (n-1 subunits) <=> H+ + Undecaprenylphosphate + glycerol teichoic acid (n=45), linked, glucose substituted | cytosol | 3.6.3.40 | 1590_._153_._peg_._2680 and 1590_._153_._peg_._2681 | -
rxn10194_c: Teichoic acid (unsubstituted) export | Prenol-45n teichoic acid + Peptidoglycan polymer (n-1 subunits) <=> H+ + Undecaprenylphosphate + glycerol teichoic acid (n=45), linked, unsubstituted | cytosol | 3.6.3.40 | 1590_._153_._peg_._2680 and 1590_._153_._peg_._2681 | -
rxn10196_c: Teichoic acid (D-alanine substituted) export | Prenol-45n teichoic acid-alanine substituted + Peptidoglycan polymer (n-1 subunits) <=> H+ + Undecaprenylphosphate + glycerol teichoic acid (n=45), linked, D-ala substituted | cytosol | 3.6.3.40 | 1590_._153_._peg_._2680 and 1590_._153_._peg_._2681 | -
rxn10199_c: Peptidoglycan subunit synthesis | Undecaprenyl-diphospho-N-acetylmuramoyl--N-acetylglucosamine-L-ala-D-glu-meso-2-6-diaminopimeloyl-D-ala-D-ala + Peptidoglycan polymer (n-1 subunits) <=> Bactoprenyl diphosphate + Peptidoglycan polymer (n subunits) | cytosol | - | 1590_._153_._peg_._432 or 1590_._153_._peg_._739 | -
rxn12644_c: methionyl aminopeptidase | H2O + ala-L-Thr-L <=> L-Alanine + L-Threonine | cytosol | - | 1590_._153_._peg_._2593 or 1590_._153_._peg_._601 | -
rxn12639_c: aminopeptidase | H2O + Ala-Gln <=> L-Alanine + L-Glutamine | cytosol | 3.4.13.18 | 1590_._153_._peg_._2593 or 1590_._153_._peg_._601 | -
rxn12633_c: aminopeptidase | H2O + ala-L-asp-L <=> L-Alanine + L-Aspartate | cytosol | 3.4.13.18 | 1590_._153_._peg_._2593 or 1590_._153_._peg_._601 | -
rxn12642_c: aminopeptidase | H2O + Ala-His <=> L-Alanine + L-Histidine | cytosol | 3.4.13.18 | 1590_._153_._peg_._2593 or 1590_._153_._peg_._601 | -
rxn12636_c: methionyl aminopeptidase | H2O + H+ + met-L-ala-L <=> L-Alanine + L-Methionine | cytosol | - | 1590_._153_._peg_._2593 or 1590_._153_._peg_._601 | -
rxn12635_c: aminopeptidase | H2O + Gly-Met <=> Glycine + L-Methionine | cytosol | 3.4.13.18 | 1590_._153_._peg_._2593 or 1590_._153_._peg_._601 | -
rxn12845_c: Gly-Leu aminopeptidase | H2O + Gly-Leu <=> Glycine + L-Leucine | cytosol | 3.4.11.2 | 1590_._153_._peg_._2593 or 1590_._153_._peg_._601 | -
rxn03094_c: Glycodeoxycholate amidohydrolase | H2O + Glycodeoxycholate <=> Glycine + Deoxycholate | cytosol | 3.5.1.24 | 1590_._153_._peg_._944 | -
rxn12645_c: methionyl aminopeptidase | H2O + gly-asn-L <=> Glycine + L-Asparagine | cytosol | - | 1590_._153_._peg_._2593 or 1590_._153_._peg_._601 | -
rxn03095_c: Taurodeoxycholate amidohydrolase | H2O + Taurodeoxycholate <=> Taurine + Deoxycholate | cytosol | 3.5.1.24 | 1590_._153_._peg_._944 | -
rxn00859_c: L-Histidinol:NAD+ oxidoreductase | H2O + 2 NAD + L-Histidinol <=> 2 NADH + 3 H+ + L-Histidine | cytosol | 1.1.1.23 | 1590_._153_._peg_._1429 | -
rxn09310_c: thiazole phosphate synthesis | ATP + L-Tyrosine + L-Cysteine + 1-deoxy-D-xylulose5-phosphate => H2O + CO2 + PPi + AMP + L-Alanine + 2 H+ + 4-Methyl-5--2-phosphoethyl-thiazole + 4-Hydroxy-benzylalcohol | cytosol | - | 1590_._153_._peg_._1117 | -
rxn01816_c: O-Succinyl-L-homoserine succinate-lyase (adding cysteine) | Succinate + H+ + Cystathionine <=> L-Cysteine + O-Succinyl-L-homoserine | cytosol | 2.5.1.48 | 1590_._153_._peg_._1489 | -
rxn06062_c: O-Acylcarnitine acylhydrolase | H2O + O-Acylcarnitine <=> Carboxylic acid + H+ + Carnitine | cytosol | 3.1.1.28 | 1590_._153_._peg_._1149 | -
rxn07056_c: rxn07056 | H2O + Amide <=> NH3 + Carboxylic acid | cytosol | 3.5.1.1, 3.5.1.12, 3.5.1.19 | 1590_._153_._peg_._1440 or 1590_._153_._peg_._2110 or 1590_._153_._peg_._2238 or 1590_._153_._peg_._2425 | -
rxn10297_c: isohexadecanoyl-lipoteichoic acid synthesis (n=24), linked, unsubstituted | 24 CDPglycerol + Diglucosyl-1,2 diisohexadecanoylglycerol <=> 24 CMP + 24 H+ + Isohexadecanoyllipoteichoic acid (n=24), linked, unsubstituted | cytosol | 2.7.8.12 | 1590_._153_._peg_._2605 | -
rxn10324_c: isohexadecanoyl-lipoteichoic acid synthesis (n=24), unlinked, D-alanine substituted | 24 ATP + 24 D-Alanine + Isohexadecanoyllipoteichoic acid (n=24), linked, unsubstituted => 24 PPi + 24 AMP + 48 H+ + Isohexadecanoyllipoteichoic acid (n=24), linked, D-alanine substituted | cytosol | - | 1590_._153_._peg_._976 | -
rxn10306_c: isohexadecanoyl-lipoteichoic acid synthesis (n=24), linked, glucose substituted | 24 UDP-glucose + Isohexadecanoyllipoteichoic acid (n=24), linked, unsubstituted <=> 24 UDP + Isohexadecanoyllipoteichoic acid (n=24), linked, glucose substituted | cytosol | 2.4.1.52 | 1590_._153_._peg_._345 or 1590_._153_._peg_._351 or 1590_._153_._peg_._352 or 1590_._153_._peg_._353 | -
rxn05457_c: [Acyl-carrier-protein] acetyltransferase | CoA + Myristoyl-ACP <=> Myristoyl-CoA + ACP | cytosol | - | 1590_._153_._peg_._671 | -
rxn05459_c: stearyl-ACP:[acyl-carrier-protein] transferase | CoA + H+ + Octodecanoyl-ACP <=> strcoa + ACP | cytosol | 2.3.1.3 | 1590_._153_._peg_._671 | -
rxn05453_c: 13-methyl-tetra-decanoyl-ACP:[acyl-carrier-protein] transferase | CoA + 2 H+ + 13-methyl-tetra-decanoyl-ACP <=> fa3coa + ACP | cytosol | 2.3.1.0 | 1590_._153_._peg_._671 | -
rxn05358_c: 2-methylbutanoyl-CoA:[acyl-carrier-protein] transferase | 2-Methylbutyryl-CoA + ACP <=> CoA + H+ + 2-methylbutyryl-ACP | cytosol | 2.3.1.0 | 1590_._153_._peg_._671 | -
rxn05359_c: 4-methyl-3-oxo-hexanoyl-ACP:malonyl-[acyl-carrier-protein] C-acyltransferase (decarboxylating) | Malonyl-acyl-carrierprotein- + 2-methylbutyryl-ACP => CO2 + ACP + 4-methyl-3-oxo-hexanoyl-ACP | cytosol | 2.3.1.0 | (1590_._153_._peg_._2882 or 1590_._153_._peg_._669) and 1590_._153_._peg_._673 | -
rxn05408_c: 2-methylpropionyl-CoA:[acyl-carrier-protein] transferase | Isobutyryl-CoA + ACP <=> CoA + H+ + isobutyryl-ACP | cytosol | 2.3.1.0 | 1590_._153_._peg_._671 | -
rxn05409_c: 2-methylpropionyl-ACP:malonyl-[acyl-carrier-protein] C-acyltransferase (decarboxylating) | Malonyl-acyl-carrierprotein- + isobutyryl-ACP => CO2 + ACP + 4-methyl-3-oxo-pentanoyl-ACP | cytosol | 2.3.1.0 | (1590_._153_._peg_._2882 or 1590_._153_._peg_._669) and 1590_._153_._peg_._673 | -
rxn05452_c: 14-methyl-hexa-decanoyl-ACP:[acyl-carrier-protein] transferase | CoA + 2 H+ + 14-methyl-hexa-decanoyl-ACP <=> fa12coa + ACP | cytosol | 2.3.1.0 | 1590_._153_._peg_._671 | -
rxn10206_c: anteisoheptadecanoyl-glycerol-3-phosphate O-acyltransferase | Glycerol-3-phosphate + fa12coa => CoA + 1-anteisoheptadecanoyl-sn-glycerol 3-phosphate | cytosol | 2.3.1.15 | - | -
rxn10215_c: anteisoheptadecanoyl-1-acylglycerol-3-phosphate O-acyltransferase | fa12coa + 1-anteisoheptadecanoyl-sn-glycerol 3-phosphate => CoA + H+ + 1,2-dianteisoheptadecanoyl-sn-glycerol 3-phosphate | cytosol | 2.3.1.51 | - | -
rxn10221_c: anteisoheptadecanoyl-phosphatidate cytidylyltransferase | CTP + 1,2-dianteisoheptadecanoyl-sn-glycerol 3-phosphate <=> PPi + H+ + CDP-1,2-dianteisoheptadecanoylglycerol | cytosol | 2.7.7.41 | 1590_._153_._peg_._1008 | -
rxn10260_c: anteisoheptadecanoyl-CDPdiacylglycerol:sn-glycerol-3-phosphate 3-phosphatidyltransferase | Glycerol-3-phosphate + CDP-1,2-dianteisoheptadecanoylglycerol <=> CMP + Dianteisoheptadecanoylphosphatidylglycerophosphate | cytosol | 2.7.8.5 | 1590_._153_._peg_._1224 | -
rxn10266_c: anteisoheptadecanoyl-Phosphatidylglycerophosphate phosphohydrolase | H2O + Dianteisoheptadecanoylphosphatidylglycerophosphate => Phosphate + H+ + Dianteisoheptadecanoylphosphatidylglycerol | cytosol | 3.1.3.27 | - | -
rxn10338_c: anteisoheptadecanoyl-cardiolipin synthase | 2 Dianteisoheptadecanoylphosphatidylglycerol => Glycerol + Anteisoheptadecanoylcardiolipin (B. subtilis) | cytosol | - | - | -
rxn08669_c: Glycerophosphodiester phosphodiesterase (Glycerophosphoglycerol) | H2O + Glycerophosphoglycerol <=> H+ + Glycerol-3-phosphate + Glycerol | cytosol | 3.1.4.46 | 1590_._153_._peg_._1448 or 1590_._153_._peg_._367 or 1590_._153_._peg_._586 | -
rxn10262_c: isopentadecanoyl-CDPdiacylglycerol:sn-glycerol-3-phosphate 3-phosphatidyltransferase | Glycerol-3-phosphate + CDP-1,2-diisopentadecanoylglycerol <=> CMP + Diisopentadecanoylphosphatidylglycerophosphate | cytosol | 2.7.8.5 | 1590_._153_._peg_._1224 | -
rxn10263_c: anteisopentadecanoyl-CDPdiacylglycerol:sn-glycerol-3-phosphate 3-phosphatidyltransferase | Glycerol-3-phosphate + CDP-1,2-dianteisopentadecanoylglycerol <=> CMP + Dianteisopentadecanoylphosphatidylglycerophosphate | cytosol | 2.7.8.5 | 1590_._153_._peg_._1224 | -
rxn09111_c: Phosphatidylglycerol synthase (n-C16:0) | Glycerol-3-phosphate + CDP-1,2-dihexadecanoylglycerol <=> CMP + Phosphatidylglycerophosphate dihexadecanoyl | cytosol | 2.7.8.5 | 1590_._153_._peg_._1224 | -
rxn09114_c: Phosphatidylglycerol synthase (n-C18:1) | Glycerol-3-phosphate + CDP-1,2-dioctadec-11-enoylglycerol <=> CMP + Phosphatidylglycerophosphate dioctadec-11-enoyl | cytosol | 2.7.8.5 | 1590_._153_._peg_._1224 | -
rxn10264_c: isohexadecanoyl-CDPdiacylglycerol:sn-glycerol-3-phosphate 3-phosphatidyltransferase | Glycerol-3-phosphate + CDP-1,2-diisohexadecanoylglycerol <=> CMP + Diisohexadecanoylphosphatidylglycerophosphate | cytosol | 2.7.8.5 | 1590_._153_._peg_._1224 | -
rxn09113_c: Phosphatidylglycerol synthase (n-C18:0) | Glycerol-3-phosphate + CDP-1,2-dioctadecanoylglycerol <=> CMP + Phosphatidylglycerophosphate dioctadecanoyl | cytosol | 2.7.8.5 | 1590_._153_._peg_._1224 | -
rxn09110_c: Phosphatidylglycerol synthase (n-C14:1) | Glycerol-3-phosphate + CDP-1,2-ditetradec-7-enoylglycerol <=> CMP + Phosphatidylglycerophosphate ditetradec-7-enoyl | cytosol | 2.7.8.5 | 1590_._153_._peg_._1224 | -
rxn09109_c: Phosphatidylglycerol synthase (n-C14:0) | Glycerol-3-phosphate + CDP-1,2-ditetradecanoylglycerol <=> CMP + Phosphatidylglycerophosphate ditetradecanoyl | cytosol | 2.7.8.5 | 1590_._153_._peg_._1224 | -
rxn10259_c: isoheptadecanoyl-CDPdiacylglycerol:sn-glycerol-3-phosphate 3-phosphatidyltransferase | Glycerol-3-phosphate + CDP-1,2-diisoheptadecanoylglycerol <=> CMP + Diisoheptadecanoylphosphatidylglycerophosphate | cytosol | 2.7.8.5 | 1590_._153_._peg_._1224 | -
rxn10265_c: isoheptadecanoyl-Phosphatidylglycerophosphate phosphohydrolase | H2O + Diisoheptadecanoylphosphatidylglycerophosphate => Phosphate + H+ + Diisoheptadecanoylphosphatidylglycerol | cytosol | 3.1.3.27 | - | -
rxn10337_c: isoheptadecanoyl-cardiolipin synthase | 2 Diisoheptadecanoylphosphatidylglycerol => Glycerol + Isoheptadecanoylcardiolipin (B. subtilis) | cytosol | - | - | -
rxn10261_c: isotetradecanoyl-CDPdiacylglycerol:sn-glycerol-3-phosphate 3-phosphatidyltransferase | Glycerol-3-phosphate + CDP-1,2-diisotetradecanoylglycerol <=> CMP + Diisotetradecanoylphosphatidylglycerophosphate | cytosol | 2.7.8.5 | 1590_._153_._peg_._1224 | -
rxn09108_c: Phosphatidylglycerol synthase (n-C12:0) | Glycerol-3-phosphate + CDP-1,2-didodecanoylglycerol <=> CMP + Phosphatidylglycerophosphate didodecanoyl | cytosol | 2.7.8.5 | 1590_._153_._peg_._1224 | -
rxn09112_c: Phosphatidylglycerol synthase (n-C16:1) | Glycerol-3-phosphate + CDP-1,2-dihexadec-9-enoylglycerol <=> CMP + Phosphatidylglycerophosphate dihexadec-9-enoyl | cytosol | 2.7.8.5 | 1590_._153_._peg_._1224 | -
rxn10205_c: isoheptadecanoyl-glycerol-3-phosphate O-acyltransferase | Glycerol-3-phosphate + fa11coa => CoA + 1-isoheptadecanoyl-sn-glycerol 3-phosphate | cytosol | 2.3.1.15 | - | -
rxn10214_c: isoheptadecanoyl-1-acylglycerol-3-phosphate O-acyltransferase | fa11coa + 1-isoheptadecanoyl-sn-glycerol 3-phosphate => CoA + H+ + 1,2-diisoheptadecanoyl-sn-glycerol 3-phosphate | cytosol | 2.3.1.51 | - | -
rxn10220_c: isoheptadecanoyl-phosphatidate cytidylyltransferase | CTP + 1,2-diisoheptadecanoyl-sn-glycerol 3-phosphate <=> PPi + H+ + CDP-1,2-diisoheptadecanoylglycerol | cytosol | 2.7.7.41 | 1590_._153_._peg_._1008 | -
rxn10226_c: isoheptadecanoyl-CDPdiacylglycerol-serine O-phosphatidyltransferase | L-Serine + CDP-1,2-diisoheptadecanoylglycerol => CMP + 2 H+ + Diisoheptadecanoylphosphatidylserine | cytosol | 2.7.8.8 | - | -
rxn10232_c: isoheptadecanoyl-phosphatidylserine decarboxylase | 2 H+ + Diisoheptadecanoylphosphatidylserine => CO2 + Diisoheptadecanoylphosphatidylethanolamine | cytosol | 4.1.1.65 | - | -
rxn10253_c: isoheptadecanoyl-Diacylglycerol kinase | ADP + 1,2-diisoheptadecanoyl-sn-glycerol 3-phosphate => ATP + 1,2-Diisoheptadecanoyl-sn-glycerol | cytosol | 2.7.1.107 | - | -
rxn10283_c: isoheptadecanoyl-UDP-glucosyltransferase (monoglucosyl) | UDP-glucose + 1,2-Diisoheptadecanoyl-sn-glycerol => UDP + Monoglucosyl-1,2 diisoheptadecanoylglycerol | cytosol | - | - | -
rxn10274_c: isoheptadecanoyl-UDP-glucosyltransferase (diglucosyl) | UDP-glucose + Monoglucosyl-1,2 diisoheptadecanoylglycerol => UDP + Diglucosyl-1,2 diisoheptadecanoylglycerol | cytosol | - | - | -
rxn10292_c: isoheptadecanoyl-lipoteichoic acid synthesis (n=24), linked, unsubstituted | 24 CDPglycerol + Diglucosyl-1,2 diisoheptadecanoylglycerol <=> 24 CMP + 24 H+ + Isoheptadecanoyllipoteichoic acid (n=24), linked, unsubstituted | cytosol | 2.7.8.12 | 1590_._153_._peg_._2605 | -
rxn10301_c: isoheptadecanoyl-lipoteichoic acid synthesis (n=24), linked, glucose substituted | 24 UDP-glucose + Isoheptadecanoyllipoteichoic acid (n=24), linked, unsubstituted <=> 24 UDP + Isoheptadecanoyllipoteichoic acid (n=24), linked, glucose substituted | cytosol | 2.4.1.52 | 1590_._153_._peg_._345 or 1590_._153_._peg_._351 or 1590_._153_._peg_._352 or 1590_._153_._peg_._353 | -
rxn10319_c: isoheptadecanoyl-lipoteichoic acid synthesis (n=24), unlinked, D-alanine substituted | 24 ATP + 24 D-Alanine + Isoheptadecanoyllipoteichoic acid (n=24), linked, unsubstituted => 24 PPi + 24 AMP + 48 H+ + Isoheptadecanoyllipoteichoic acid (n=24), linked, D-alanine substituted | cytosol | - | 1590_._153_._peg_._976 | -
rxn10310_c: isoheptadecanoyl-lipoteichoic acid synthesis (n=24), linked, N-acetylglucosamine substituted | 24 UDP-N-acetylglucosamine + Isoheptadecanoyllipoteichoic acid (n=24), linked, unsubstituted => 24 UDP + Isoheptadecanoyllipoteichoic acid (n=24), linked, N-acetyl-D-glucosamine | cytosol | 2.7.8.- | - | -
rxn08822_c: Lysophospholipase L2 (2-acylglycerophosphotidate, n-C18:0) | 2 H+ + Glycerol-3-phosphate + ocdca => H2O + 2-octadecanoyl-sn-glycerol 3-phosphate | cytosol | 3.1.1.5 | - | -
rxn09128_c: Phospholipase A1 (phosphatidate, n-C18:0) (periplasm) | H+ + ocdca + 2-octadecanoyl-sn-glycerol 3-phosphate => H2O + 1,2-dioctadecanoyl-sn-glycerol 3-phosphate | cytosol | 3.1.1.32 | - | -
rxn08311_c: CDP-diacylglycerol synthetase (n-C18:0) | CTP + 1,2-dioctadecanoyl-sn-glycerol 3-phosphate <=> PPi + H+ + CDP-1,2-dioctadecanoylglycerol | cytosol | 2.7.7.41 | 1590_._153_._peg_._1008 | -
rxn08299_c: diacylglycerol kinase (n-C18:0) | ADP + 1,2-dioctadecanoyl-sn-glycerol 3-phosphate => ATP + 1,2-Diacyl-sn-glycerol dioctadecanoyl | cytosol | 2.7.1.107 | - | -
rxn10282_c: stearoyl-UDP-glucosyltransferase (monoglucosyl) | UDP-glucose + 1,2-Diacyl-sn-glycerol dioctadecanoyl => UDP + Monoglucosyl-1,2 distearoylglycerol | cytosol | - | - | -
rxn10273_c: stearoyl-UDP-glucosyltransferase (diglucosyl) | UDP-glucose + Monoglucosyl-1,2 distearoylglycerol => UDP + Diglucosyl-1,2 distearoylglycerol | cytosol | - | - | -
rxn10291_c: stearoyl-lipoteichoic acid synthesis (n=24), linked, unsubstituted | 24 CDPglycerol + Diglucosyl-1,2 distearoylglycerol <=> 24 CMP + 24 H+ + Stearoyllipoteichoic acid (n=24), linked, unsubstituted | cytosol | 2.7.8.12 | 1590_._153_._peg_._2605 | -
rxn10300_c: stearoyl-lipoteichoic acid synthesis (n=24), linked, glucose substituted | 24 UDP-glucose + Stearoyllipoteichoic acid (n=24), linked, unsubstituted <=> 24 UDP + Stearoyllipoteichoic acid (n=24), linked, glucose substituted | cytosol | 2.4.1.52 | 1590_._153_._peg_._345 or 1590_._153_._peg_._351 or 1590_._153_._peg_._352 or 1590_._153_._peg_._353 | -
rxn10318_c: stearoyl-lipoteichoic acid synthesis (n=24), unlinked, D-alanine substituted | 24 ATP + 24 D-Alanine + Stearoyllipoteichoic acid (n=24), linked, unsubstituted => 24 PPi + 24 AMP + 48 H+ + Stearoyllipoteichoic acid (n=24), linked, D-alanine substituted | cytosol | - | 1590_._153_._peg_._976 | -
rxn10309_c: stearoyl-lipoteichoic acid synthesis (n=24), linked, N-acetylglucosamine substituted | 24 UDP-N-acetylglucosamine + Stearoyllipoteichoic acid (n=24), linked, unsubstituted => 24 UDP + Stearoyllipoteichoic acid (n=24), linked, N-acetyl-D-glucosamine | cytosol | 2.7.8.- | - | -
rxn10227_c: anteisoheptadecanoyl-CDPdiacylglycerol-serine O-phosphatidyltransferase | L-Serine + CDP-1,2-dianteisoheptadecanoylglycerol => CMP + 2 H+ + Dianteisoheptadecanoylphosphatidylserine | cytosol | 2.7.8.8 | - | -
rxn10233_c: anteisoheptadecanoyl-phosphatidylserine decarboxylase | 2 H+ + Dianteisoheptadecanoylphosphatidylserine => CO2 + Dianteisoheptadecanoylphosphatidylethanolamine | cytosol | 4.1.1.65 | - | -
rxn10239_c: anteisoheptadecanoyl-phosphatidic acid phosphatase | H2O + 1,2-dianteisoheptadecanoyl-sn-glycerol 3-phosphate => Phosphate + H+ + 1,2-Dianteisoheptadecanoyl-sn-glycerol | cytosol | 3.1.3.4 | - | -
rxn10284_c: anteisoheptadecanoyl-UDP-glucosyltransferase (monoglucosyl) | UDP-glucose + 1,2-Dianteisoheptadecanoyl-sn-glycerol => UDP + Monoglucosyl-1,2 dianteisoheptadecanoylglycerol | cytosol | - | - | -
rxn10275_c: anteisoheptadecanoyl-UDP-glucosyltransferase (diglucosyl) | UDP-glucose + Monoglucosyl-1,2 dianteisoheptadecanoylglycerol => UDP + Diglucosyl-1,2 dianteisoheptadecanoylglycerol | cytosol | - | - | -
rxn10293_c: anteisoheptadecanoyl-lipoteichoic acid synthesis (n=24), linked, unsubstituted | 24 CDPglycerol + Diglucosyl-1,2 dianteisoheptadecanoylglycerol <=> 24 CMP + 24 H+ + Anteisoheptadecanoyllipoteichoic acid (n=24), linked, unsubstituted | cytosol | 2.7.8.12 | 1590_._153_._peg_._2605 | -
rxn10302_c: anteisoheptadecanoyl-lipoteichoic acid synthesis (n=24), linked, glucose substituted | 24 UDP-glucose + Anteisoheptadecanoyllipoteichoic acid (n=24), linked, unsubstituted <=> 24 UDP + Anteisoheptadecanoyllipoteichoic acid (n=24), linked, glucose substituted | cytosol | 2.4.1.52 | 1590_._153_._peg_._345 or 1590_._153_._peg_._351 or 1590_._153_._peg_._352 or 1590_._153_._peg_._353 | -
rxn10320_c: anteisoheptadecanoyl-lipoteichoic acid synthesis (n=24), unlinked, D-alanine substituted | 24 ATP + 24 D-Alanine + Anteisoheptadecanoyllipoteichoic acid (n=24), linked, unsubstituted => 24 PPi + 24 AMP + 48 H+ + Anteisoheptadecanoyllipoteichoic acid (n=24), linked, D-alanine substituted | cytosol | - | 1590_._153_._peg_._976 | -
rxn10311_c: anteisoheptadecanoyl-lipoteichoic acid synthesis (n=24), linked, N-acetylglucosamine substituted | 24 UDP-N-acetylglucosamine + Anteisoheptadecanoyllipoteichoic acid (n=24), linked, unsubstituted => 24 UDP + Anteisoheptadecanoyllipoteichoic acid (n=24), linked, N-acetyl-D-glucosamine | cytosol | 2.7.8.- | - | -
rxn05451_c: 12-methyl-tetra-decanoyl-ACP:[acyl-carrier-protein] transferase | CoA + 2 H+ + 12-methyl-tetra-decanoyl-ACP <=> fa4coa + ACP | cytosol | 2.3.1.0 | 1590_._153_._peg_._671 | -
rxn05455_c: 12-methyl-tridecanoyl-ACP:[acyl-carrier-protein] transferase | CoA + 2 H+ + 12-methyl-tridecanoyl-ACP <=> fa1coa + ACP | cytosol | 2.3.1.0 | 1590_._153_._peg_._671 | -
rxn05454_c: 15-methyl-hexa-decanoyl-ACP:[acyl-carrier-protein] transferase | CoA + 2 H+ + 15-methyl-hexa-decanoyl-ACP <=> fa11coa + ACP | cytosol | 2.3.1.0 | 1590_._153_._peg_._671 | -
rxn05456_c: 14-methyl-pentadecanoyl-ACP:[acyl-carrier-protein] transferase | CoA + 2 H+ + 14-methyl-pentadecanoyl-ACP <=> fa6coa + ACP | cytosol | 2.3.1.0 | 1590_._153_._peg_._671 | -
rxn05383_c: 3-methylbutanoyl-CoA:[acyl-carrier-protein] transferase | Isovaleryl-CoA + ACP <=> CoA + H+ + isovaleryl-ACP | cytosol | 2.3.1.0 | 1590_._153_._peg_._671 | -
rxn05384_c: 3-methylbutanoyl-ACP:malonyl-[acyl-carrier-protein] C-acyltransferase (decarboxylating) | Malonyl-acyl-carrierprotein- + isovaleryl-ACP => CO2 + ACP + 5-methyl-3-oxo-hexanoyl-ACP | cytosol | 2.3.1.0 | (1590_._153_._peg_._2882 or 1590_._153_._peg_._669) and 1590_._153_._peg_._673 | -
rxn05385_c: 5-methyl-3-oxo-hexanoyl-ACP:NADP+ oxidoreductase | NADPH + H+ + 5-methyl-3-oxo-hexanoyl-ACP => NADP + 5-methyl-3-hydroxy-hexanoyl-ACP | cytosol | 1.1.1.0 | - | -
rxn05386_c: 5-methyl-3-hydroxy-hexanoyl-ACP hydro-lyase | 5-methyl-3-hydroxy-hexanoyl-ACP => H2O + 5-methyl-trans-hex-2-enoyl-ACP | cytosol | 4.2.1.0 | - | -
rxn05439_c: 5-methyl-trans-hex-2-enoyl-ACP:NAD+ oxidoreductase (A-specific) | NADH + H+ + 5-methyl-trans-hex-2-enoyl-ACP => NAD + 5-methyl-hexanoyl-ACP | cytosol | 1.3.1.0 | 1590_._153_._peg_._679 | -
rxn05388_c: 5-methyl-hexanoyl-ACP:malonyl-[acyl-carrier-protein] C-acyltransferase (decarboxylating) | Malonyl-acyl-carrierprotein- + 5-methyl-hexanoyl-ACP => CO2 + ACP + 7-methyl-3-oxo-octanoyl-ACP | cytosol | 2.3.1.0 | (1590_._153_._peg_._2882 or 1590_._153_._peg_._669) and 1590_._153_._peg_._673 | -
rxn05389_c: 7-methyl-3-oxo-octanoyl-ACP:NADP+ oxidoreductase | NADPH + H+ + 7-methyl-3-oxo-octanoyl-ACP => NADP + 7-methyl-3-hydroxy-octanoyl-ACP | cytosol | 1.1.1.0 | - | -
rxn05390_c: 7-methyl-3-hydroxy-octanoyl-ACP hydro-lyase | 7-methyl-3-hydroxy-octanoyl-ACP => H2O + 7-methyl-trans-oct-2-enoyl-ACP | cytosol | 4.2.1.0 | - | -
rxn05440_c: 7-methyl-trans-oct-2-enoyl-ACP:NAD+ oxidoreductase (A-specific) | NADH + H+ + 7-methyl-trans-oct-2-enoyl-ACP => NAD + 7-methyl-octanoyl-ACP | cytosol | 1.3.1.0 | 1590_._153_._peg_._679 | -
rxn05392_c: 7-methyl-octanoyl-ACP:malonyl-[acyl-carrier-protein] C-acyltransferase (decarboxylating) | Malonyl-acyl-carrierprotein- + 7-methyl-octanoyl-ACP => CO2 + ACP + 9-methyl-3-oxo-decanoyl-ACP | cytosol | 2.3.1.0 | (1590_._153_._peg_._2882 or 1590_._153_._peg_._669) and 1590_._153_._peg_._673 | -
rxn05393_c: 9-methyl-3-oxo-decanoyl-ACP:NADP+ oxidoreductase | NADPH + H+ + 9-methyl-3-oxo-decanoyl-ACP => NADP + 9-methyl-3-hydroxy-decanoyl-ACP | cytosol | 1.1.1.0 | - | -
rxn05394_c: 9-methyl-3-hydroxy-decanoyl-ACP hydro-lyase | 9-methyl-3-hydroxy-decanoyl-ACP => H2O + 9-methyl-trans-dec-2-enoyl-ACP | cytosol | 4.2.1.0 | - | -
rxn05441_c: 9-methyl-trans-dec-2-enoyl-ACP:NAD+ oxidoreductase (A-specific) | NADH + H+ + 9-methyl-trans-dec-2-enoyl-ACP => NAD + 9-methyl-decanoyl-ACP | cytosol | 1.3.1.0 | 1590_._153_._peg_._679 | -
rxn05396_c: 9-methyl-decanoyl-ACP:malonyl-[acyl-carrier-protein] C-acyltransferase (decarboxylating) | Malonyl-acyl-carrierprotein- + 9-methyl-decanoyl-ACP => CO2 + ACP + 11-methyl-3-oxo-dodecanoyl-ACP | cytosol | 2.3.1.0 | (1590_._153_._peg_._2882 or 1590_._153_._peg_._669) and 1590_._153_._peg_._673 | -
rxn05397_c: 11-methyl-3-oxo-dodecanoyl-ACP:NADP+ oxidoreductase | NADPH + H+ + 11-methyl-3-oxo-dodecanoyl-ACP => NADP + 11-methyl-3-hydroxy-dodecanoyl-ACP | cytosol | 1.1.1.0 | - | -
rxn05398_c: 11-methyl-3-hydroxy-dodecanoyl-ACP hydro-lyase | 11-methyl-3-hydroxy-dodecanoyl-ACP => H2O + 11-methyl-trans-dodec-2-enoyl-ACP | cytosol | 4.2.1.0 | - | -
rxn05442_c: 11-methyl-trans-dodec-2-enoyl-ACP:NAD+ oxidoreductase (A-specific) | NADH + H+ + 11-methyl-trans-dodec-2-enoyl-ACP => NAD + 11-methyl-dodecanoyl-ACP | cytosol | 1.3.1.0 | 1590_._153_._peg_._679 | -
rxn05400_c: 11-methyl-dodecanoyl-ACP:malonyl-[acyl-carrier-protein] C-acyltransferase (decarboxylating) | Malonyl-acyl-carrierprotein- + 11-methyl-dodecanoyl-ACP => CO2 + ACP + 13-methyl-3-oxo-tetra-decanoyl-ACP | cytosol | 2.3.1.0 | (1590_._153_._peg_._2882 or 1590_._153_._peg_._669) and 1590_._153_._peg_._673 | -
rxn05401_c: 13-methyl-3-oxo-tetra-decanoyl-ACP:NADP+ oxidoreductase | NADPH + H+ + 13-methyl-3-oxo-tetra-decanoyl-ACP => NADP + 13-methyl-3-hydroxy-tetra-decanoyl-ACP | cytosol | 1.1.1.0 | - | -
rxn05402_c: 13-methyl-3-hydroxy-tetra-decanoyl-ACP hydro-lyase | 13-methyl-3-hydroxy-tetra-decanoyl-ACP => H2O + 13-methyl-trans-tetra-dec-2-enoyl-ACP | cytosol | 4.2.1.0 | - | -
rxn05443_c: 13-methyl-trans-tetra-dec-2-enoyl-ACP:NAD+ oxidoreductase (A-specific) | NADH + H+ + 13-methyl-trans-tetra-dec-2-enoyl-ACP => NAD + 13-methyl-tetra-decanoyl-ACP | cytosol | 1.3.1.0 | 1590_._153_._peg_._679 | -
rxn05404_c: 13-methyl-tetra-decanoyl-ACP:malonyl-[acyl-carrier-protein] C-acyltransferase (decarboxylating) | Malonyl-acyl-carrierprotein- + 13-methyl-tetra-decanoyl-ACP => CO2 + ACP + 15-methyl-3-oxo-hexa-decanoyl-ACP | cytosol | 2.3.1.0 | (1590_._153_._peg_._2882 or 1590_._153_._peg_._669) and 1590_._153_._peg_._673 | -
rxn05405_c: 15-methyl-3-oxo-hexa-decanoyl-ACP:NADP+ oxidoreductase | NADPH + H+ + 15-methyl-3-oxo-hexa-decanoyl-ACP => NADP + 15-methyl-3-hydroxy-hexa-decanoyl-ACP | cytosol | 1.1.1.0 | - | -
rxn05406_c: 15-methyl-3-hydroxy-hexa-decanoyl-ACP hydro-lyase | 15-methyl-3-hydroxy-hexa-decanoyl-ACP => H2O + 15-methyl-trans-hexa-dec-2-enoyl-ACP | cytosol | 4.2.1.0 | - | -
rxn05444_c: 15-methyl-trans-hexa-dec-2-enoyl-ACP:NAD+ oxidoreductase (A-specific) | NADH + H+ + 15-methyl-trans-hexa-dec-2-enoyl-ACP => NAD + 15-methyl-hexa-decanoyl-ACP | cytosol | 1.3.1.0 | 1590_._153_._peg_._679 | -
rxn05360_c: 4-methyl-3-oxo-hexanoyl-ACP:NADP+ oxidoreductase | NADPH + H+ + 4-methyl-3-oxo-hexanoyl-ACP => NADP + 4-methyl-3-hydroxy-hexanoyl-ACP | cytosol | 1.1.1.0 | - | -
rxn05361_c: 4-methyl-3-hydroxy-hexanoyl-ACP hydro-lyase | 4-methyl-3-hydroxy-hexanoyl-ACP => H2O + 4-methyl-trans-hex-2-enoyl-ACP | cytosol | 4.2.1.0 | - | -
rxn05433_c: 4-methyl-trans-hex-2-enoyl-ACP:NAD+ oxidoreductase (A-specific) | NADH + H+ + 4-methyl-trans-hex-2-enoyl-ACP => NAD + 4-methyl-hexanoyl-ACP | cytosol | 1.3.1.0 | 1590_._153_._peg_._679 | -
rxn05363_c: 4-methyl-hexanoyl-ACP:malonyl-[acyl-carrier-protein] C-acyltransferase (decarboxylating) | Malonyl-acyl-carrierprotein- + 4-methyl-hexanoyl-ACP => CO2 + ACP + 6-methyl-3-oxo-octanoyl-ACP | cytosol | 2.3.1.0 | (1590_._153_._peg_._2882 or 1590_._153_._peg_._669) and 1590_._153_._peg_._673 | -
rxn05364_c: 6-methyl-3-oxo-octanoyl-ACP:NADP+ oxidoreductase | NADPH + H+ + 6-methyl-3-oxo-octanoyl-ACP => NADP + 6-methyl-3-hydroxy-octanoyl-ACP | cytosol | 1.1.1.0 | - | -
rxn05365_c: 6-methyl-3-hydroxy-octanoyl-ACP hydro-lyase | 6-methyl-3-hydroxy-octanoyl-ACP => H2O + 6-methyl-trans-oct-2-enoyl-ACP | cytosol | 4.2.1.0 | - | -
rxn05434_c: 6-methyl-trans-oct-2-enoyl-ACP:NAD+ oxidoreductase (A-specific) | NADH + H+ + 6-methyl-trans-oct-2-enoyl-ACP => NAD + 6-methyl-octanoyl-ACP | cytosol | 1.3.1.0 | 1590_._153_._peg_._679 | -
rxn05367_c: 6-methyl-octanoyl-ACP:malonyl-[acyl-carrier-protein] C-acyltransferase (decarboxylating) | Malonyl-acyl-carrierprotein- + 6-methyl-octanoyl-ACP => CO2 + ACP + 8-methyl-3-oxo-decanoyl-ACP | cytosol | 2.3.1.0 | (1590_._153_._peg_._2882 or 1590_._153_._peg_._669) and 1590_._153_._peg_._673 | -
rxn05368_c: 8-methyl-3-oxo-decanoyl-ACP:NADP+ oxidoreductase | NADPH + H+ + 8-methyl-3-oxo-decanoyl-ACP => NADP + 8-methyl-3-hydroxy-decanoyl-ACP | cytosol | 1.1.1.0 | - | -
rxn05369_c: 8-methyl-3-hydroxy-decanoyl-ACP hydro-lyase | 8-methyl-3-hydroxy-decanoyl-ACP => H2O + 8-methyl-trans-dec-2-enoyl-ACP | cytosol | 4.2.1.0 | - | -
rxn05435_c: 8-methyl-trans-dec-2-enoyl-ACP:NAD+ oxidoreductase (A-specific) | NADH + H+ + 8-methyl-trans-dec-2-enoyl-ACP => NAD + 8-methyl-decanoyl-ACP | cytosol | 1.3.1.0 | 1590_._153_._peg_._679 | -
rxn05371_c: 8-methyl-decanoyl-ACP:malonyl-[acyl-carrier-protein] C-acyltransferase (decarboxylating) | Malonyl-acyl-carrierprotein- + 8-methyl-decanoyl-ACP => CO2 + ACP + 10-methyl-3-oxo-dodecanoyl-ACP | cytosol | 2.3.1.0 | (1590_._153_._peg_._2882 or 1590_._153_._peg_._669) and 1590_._153_._peg_._673 | -
rxn05372_c: 10-methyl-3-oxo-dodecanoyl-ACP:NADP+ oxidoreductase | NADPH + H+ + 10-methyl-3-oxo-dodecanoyl-ACP => NADP + 10-methyl-3-hydroxy-dodecanoyl-ACP | cytosol | 1.1.1.0 | - | -
rxn05373_c: 10-methyl-3-hydroxy-dodecanoyl-ACP hydro-lyase | 10-methyl-3-hydroxy-dodecanoyl-ACP => H2O + 10-methyl-trans-dodec-2-enoyl-ACP | cytosol | 4.2.1.0 | - | -
rxn05436_c: 10-methyl-trans-dodec-2-enoyl-ACP:NAD+ oxidoreductase (A-specific) | NADH + H+ + 10-methyl-trans-dodec-2-enoyl-ACP => NAD + 10-methyl-dodecanoyl-ACP | cytosol | 1.3.1.0 | 1590_._153_._peg_._679 | -
rxn05375_c: 10-methyl-dodecanoyl-ACP:malonyl-[acyl-carrier-protein] C-acyltransferase (decarboxylating) | Malonyl-acyl-carrierprotein- + 10-methyl-dodecanoyl-ACP => CO2 + ACP + 12-methyl-3-oxo-tetra-decanoyl-ACP | cytosol | 2.3.1.0 | (1590_._153_._peg_._2882 or 1590_._153_._peg_._669) and 1590_._153_._peg_._673 | -
rxn05376_c: 12-methyl-3-oxo-tetra-decanoyl-ACP:NADP+ oxidoreductase | NADPH + H+ + 12-methyl-3-oxo-tetra-decanoyl-ACP => NADP + 12-methyl-3-hydroxy-tetra-decanoyl-ACP | cytosol | 1.1.1.0 | - | -
rxn05377_c: 12-methyl-3-hydroxy-tetra-decanoyl-ACP hydro-lyase | 12-methyl-3-hydroxy-tetra-decanoyl-ACP => H2O + 12-methyl-trans-tetra-dec-2-enoyl-ACP | cytosol | 4.2.1.0 | - | -
rxn05437_c: 12-methyl-trans-tetra-dec-2-enoyl-ACP:NAD+ oxidoreductase (A-specific) | NADH + H+ + 12-methyl-trans-tetra-dec-2-enoyl-ACP => NAD + 12-methyl-tetra-decanoyl-ACP | cytosol | 1.3.1.0 | 1590_._153_._peg_._679 | -